One subsystem of Gut microbiome atlas model msp_0243, a genome-scale metabolic model of [Clostridium] sp. CAG:253 (metagenomic species pangenome msp_0243): 15 reactions.
The model file names no subsystems; reactions are grouped by the subsystem or pathway that their identifiers have in BiGG, VMH, KEGG or MetaCyc, so a group may be only a fragment of its pathway.

1. L-2-Aminoadipate:2-oxoglutarate aminotransferase, EC 2.6.1.39
   2-Oxoglutarate + L-2-Aminoadipate ⇌ L-Glutamate + 2-Oxoadipate  (cytosol)

2. Acetyl-L,L-diaminopimelate aminotransferase, EC 2.6.1.-
   2-Oxoglutarate + N-acetyl-LL-2,6-diaminopimelate ⇌ L-Glutamate + L-2-Acetamido-6-oxopimelate  (cytosol)

3. N-Succinyl-L-2,6-diaminoheptanedioate:2-ocoglytarate, EC 2.6.1.17
   2-Oxoglutarate + N-Succinyl-L-2,6-diaminopimelate ⇌ L-Glutamate + N-Succinyl-L-2-amino-6-oxopimelate  (cytosol)

4. Acetyl-CoA:L-2,3,4,5-tetrahydrodipicolinate N2-acetyltransferase, EC 2.3.1.89
   H2O + Acetyl-CoA + tetrahydrodipicolinate ⇌ CoA + L-2-Acetamido-6-oxopimelate  (cytosol)

5. N6-Acetyl-LL-2,6-diaminoheptanedioate amidohydrolase, EC 3.5.1.47
   H2O + N-acetyl-LL-2,6-diaminopimelate → Acetate + LL-2,6-Diaminopimelate  (cytosol)

6. LL-2,6-Diaminoheptanedioate 2-epimerase, EC 5.1.1.7
   LL-2,6-Diaminopimelate ⇌ meso-2,6-Diaminopimelate  (cytosol)

7. meso-2,6-Diaminoheptanedioate carboxy-lyase, EC 4.1.1.20
   H+ + meso-2,6-Diaminopimelate → CO2 + L-Lysine  (cytosol)

8. meso-2,6-diaminoheptanedioate:NADP+ oxidoreductase (deaminating), EC 1.4.1.16
   H2O + NADP + meso-2,6-Diaminopimelate ⇌ NADPH + NH3 + H+ + L-2-Amino-6-oxopimelate  (cytosol)

9. UDP-N-acetylmuramoyl-L-alanyl-D-glutamate:meso-2,6-, EC 6.3.2.13
   ATP + meso-2,6-Diaminopimelate + UDP-N-acetylmuramoyl-L-alanyl-D-glutamate → ADP + Phosphate + H+ + UDP-N-acetylmuramoyl-L-alanyl-D-gamma-glutamyl-meso-2-6-diaminopimelate  (cytosol)

10. UDP-N-acetylmuramoyl-L-alanyl-D-glutamyl-meso-2,6-, EC 6.3.2.10, 6.3.2.15
   ATP + Ala-Ala + UDP-N-acetylmuramoyl-L-alanyl-D-gamma-glutamyl-meso-2-6-diaminopimelate → ADP + Phosphate + H+ + UDP-N-acetylmuramoyl-L-alanyl-D-glutamyl-6-carboxy-L-lysyl-D-alanyl- D-alanine  (cytosol)

11. LL-2,6-diaminoheptanedioate:2-oxoglutarate aminotransferase, EC 2.6.1.83
   2-Oxoglutarate + LL-2,6-Diaminopimelate → H2O + L-Glutamate + H+ + tetrahydrodipicolinate  (cytosol)

12. 2,3,4,5-Tetrahydrodipicolinate:NAD+ oxidoreductase, EC 1.3.1.26
   NAD + tetrahydrodipicolinate ⇌ NADH + H+ + Dihydrodipicolinate  (cytosol)

13. 2,3,4,5-Tetrahydrodipicolinate:NADP+ oxidoreductase, EC 1.3.1.26
   NADP + tetrahydrodipicolinate ⇌ NADPH + H+ + Dihydrodipicolinate  (cytosol)

14. 2-Hydroxybutane-1,2,4-tricarboxylate hydro-lyase, EC 4.2.1.36, 4.2.1.79
   Homocitrate ⇌ H2O + cis-Homoaconitate  (cytosol)

15. Homoisocitrate hydro-lyase, EC 4.2.1.36
   Homoisocitrate ⇌ H2O + cis-Homoaconitate  (cytosol)

Subsystem: Lysine biosynthesis